12918_2017_441_MOESM3_ESM (jcapels/boimmg): Glycerophospholipid Metabolism
Organism: an organism or community that the file does not name
3 reactions and 3 genes.

1. Choline phosphate cytididyltransferase (CHLPCTD), EC 2.7.7.15
   Diphosphate + CDPcholine -> CTP + H+ + Choline phosphate  (cytoplasm)
   Genes: evm.model.NODE_1979_length_22672_cov_24.322071.3 or NSV4U001613.m.16987 or NSV4U001767.m.17224

2. Choline-phosphate cytidylyltransferase (CPCTDTX), EC 2.7.7.15
   Diphosphate + Cmpntm2amep c -> CTP + H+ + Ntm2amep c  (cytoplasm)
   Genes: evm.model.NODE_1979_length_22672_cov_24.322071.3 or NSV4U001613.m.16987 or NSV4U001767.m.17224

3. Sulfite reductase (SO3R)
   3 H2O + 3 NAD+ + Hydrogen sulfide -> 4 H+ + 3 NADH + Sulfite  (cytoplasm)